AGORA 1.03 Erysipelotrichaceae bacterium sp. 3_1_53: Thiamine metabolism
Organism: Erysipelotrichaceae bacterium sp. 3_1_53
7 reactions and 7 genes.

- 5-amino-1-(5-phospho-D-ribosyl)imidazole + Water => 4-Amino-5-hydroxymethyl-2-methylpyrimidine + glycolaldehyde + 0.5 O2 + hydrogenphosphate in the cytosol. 4-amino-5-hydroxymethyl-2-methylpyrimidine synthetase, encoded by 658659.3.peg.3128.
- 4-Amino-5-hydroxymethyl-2-methylpyrimidine + ATP => 4-Amino-2-methyl-5-phosphomethylpyrimidine + ADP + proton in the cytosol. hydroxymethylpyrimidine kinase (ATP) (EC 2.7.1.49), encoded by 658659.3.peg.3263.
- 4-Amino-2-methyl-5-phosphomethylpyrimidine + ATP => 2-Methyl-4-amino-5-hydroxymethylpyrimidine diphosphate + ADP in the cytosol. phosphomethylpyrimidine kinase (EC 2.7.4.7), encoded by 658659.3.peg.3263.
- 2-Methyl-4-amino-5-hydroxymethylpyrimidine diphosphate + 4-Methyl-5-(2-phosphoethyl)-thiazole + proton => Diphosphate + Thiamin monophosphate in the cytosol. thiamine-phosphate diphosphorylase (EC 2.5.1.3), encoded by 658659.3.peg.671.
- 4-Methyl-5-(2-hydroxyethyl)-thiazole + ATP => 4-Methyl-5-(2-phosphoethyl)-thiazole + ADP + proton in the cytosol. hydroxyethylthiazole kinase (EC 2.7.1.50), encoded by 658659.3.peg.670.
- ATP + L-cysteine + 1-deoxy-D-xylulose 5-phosphate + L-tyrosine => 4-Hydroxy-benzyl alcohol + 4-Methyl-5-(2-phosphoethyl)-thiazole + L-alanine + AMP + carbon dioxide + Water + proton + Diphosphate in the cytosol. thiazole phosphate synthesis, encoded by 658659.3.peg.1420 and 658659.3.peg.1421.
- ATP + Thiamin => AMP + proton + Thiamine diphosphate in the cytosol. Thiamin Pyrophosphokinase (Ec 2.7.6.2), encoded by 658659.3.peg.2470.